One subsystem of Oscillatoria-nigro-viridis (paromita98/RECONSTRUCTION-OF-GENOME-SCALE-METABOLIC-MODEL), a genome-scale metabolic model of an organism or community that the file does not name: 6 reactions and 4 genes.

1. 4-hydroxybenzaldehyde:NAD+ oxidoreductase, EC 1.2.1.28
   H2O + NAD + p-Hydroxybenzaldehyde <=> 2 H+ + NADH + 4-Hydroxybenzoate  (cytosol)
   Genes: NC_019729_1_3263747_3262245
   KEGG R01293; MetaNetX MNXR105209

2. Benzaldehyde:NAD+ oxidoreductase, EC 1.2.1.29
   H2O + NAD + Benzaldehyde <=> 2 H+ + NADH + Benzoate  (cytosol)
   Genes: NC_019729_1_3263756_3262269
   KEGG R01419, R01486; MetaNetX MNXR96365

3. p-Methylbenzaldehyde:NADP+ oxidoreductase, EC 1.2.1.7
   H2O + NADP + p-Tolualdehyde <=> 2 H+ + NADPH + Toluate  (cytosol)
   Genes: NC_019729_1_153372_151996 or NC_019729_1_6496463_6495195
   KEGG R05289; MetaNetX MNXR109459

4. rxn03934, EC 1.2.1.7
   H2O + NADP + o-Tolualdehyde <=> 2 H+ + NADPH + o-Toluate  (cytosol)
   Genes: NC_019729_1_153372_151996 or NC_019729_1_6496463_6495195
   KEGG R05663; MetaNetX MNXR109745

5. rxn03935, EC 1.2.1.7
   H2O + NADP + m-Tolualdehyde <=> 2 H+ + NADPH + m-toluate  (cytosol)
   Genes: NC_019729_1_153372_151996 or NC_019729_1_6496463_6495195
   KEGG R05664; MetaNetX MNXR109746

6. 3-hydroxybenzaldehyde:NAD+ oxidoreductase, EC 1.2.1.28
   H2O + NAD + 3-Hydroxybenzaldehyde <=> 2 H+ + NADH + 3-Hydroxybenzoate  (cytosol)
   Genes: NC_019729_1_3263747_3262245
   KEGG R07667; MetaNetX MNXR111262

Genes: NC_019729_1_3263747_3262245, NC_019729_1_3263756_3262269, NC_019729_1_153372_151996, NC_019729_1_6496463_6495195

Subsystem: benzoate biosynthesis II (CoA-independent, non-beta-oxidative)